SRR9205875.asm1 (Gibbons-Lab/2021_microbiome_course_data): Aromatic Compound degradation
Organism: an organism or community that the file does not name
4 reactions and 1 gene.
The model file names no subsystems; reactions are grouped by the subsystem or pathway that their identifiers have in BiGG, VMH, KEGG or MetaCyc, so a group may be only a fragment of its pathway.

- ATP + Benzoate + Coenzyme A + 4 H+ → AMP + Benzoyl-CoA + Diphosphate in the cytosol. Benzoate CoA ligase (EC 6.2.1.25), encoded by k141_523_4. Rhea 10132, 10133; KEGG R01422; MetaNetX MNXR96223.
- Coenzyme A + 4 H+ + O-Succinylbenzoyl-CoA ⇌ Benzoyl-CoA + Succinyl-CoA in the cytosol. Benzoylsuccinyl-CoA thiolase, no gene assigned. MetaNetX MNXR96324.
- 4-Hydroxybenzoate + Succinyl-CoA ⇌ 4 hydroxybenoyl CoA + Succinate in the cytosol. Succinyl:4-hydroxybenzoate CoA transferase, no gene assigned. MetaNetX MNXR104615.
- 4-Hydroxybenzoate + ATP + Coenzyme A → 4 hydroxybenoyl CoA + AMP + Diphosphate in the cytosol. 4-hydroxybenzoate--coenzyme A ligase (EC 6.2.1.27), encoded by k141_523_4. Rhea 23116, 23117; KEGG R01300; MetaNetX MNXR96224.